Organism: Homo sapiens
Category: Metabolite Pathway / Metabolic

## Reactions
1. NADH + Dihydroxyacetone phosphate + Hydrogen Ion => NAD + Glycerol 3-phosphate; enzyme: Glycerol-3-phosphate dehydrogenase [NAD(+)], cytoplasmic (GPD1)
2. Eicosanoyl-CoA + Glycerol 3-phosphate => Coenzyme A + LPA(20:0/0:0); enzyme: Glycerol-3-phosphate acyltransferase 1, mitochondrial (GPAM)
3. LPA(20:0/0:0) + Anteisopentadecanoyl-CoA => Coenzyme A + PA(20:0/a-15:0); enzyme: 1-acyl-sn-glycerol-3-phosphate acyltransferase alpha (AGPAT1)
4. PA(20:0/a-15:0) + Water => Phosphate + DG(20:0/a-15:0/0:0); enzyme: Phosphatidate phosphatase LPIN1 (LPIN1)
5. Tetradecanoyl-CoA + DG(20:0/a-15:0/0:0) => Coenzyme A + TG(20:0/a-15:0/14:0); enzyme: Diacylglycerol O-acyltransferase 1 (DGAT1)

## Linked pathways
Glycolysis via Dihydroxyacetone phosphate

## Proteins
Glycerol-3-phosphate acyltransferase 1, mitochondrial (GPAM, Q9HCL2); Glycerol-3-phosphate dehydrogenase [NAD(+)], cytoplasmic (GPD1, P21695); 1-acyl-sn-glycerol-3-phosphate acyltransferase alpha (AGPAT1, Q99943); Diacylglycerol O-acyltransferase 1 (DGAT1, O75907); Phosphatidate phosphatase LPIN1 (LPIN1, Q14693)

## Metabolites
Anteisopentadecanoyl-CoA; Coenzyme A; DG(20:0/a-15:0/0:0); Dihydroxyacetone phosphate; Eicosanoyl-CoA; Glycerol 3-phosphate; Hydrogen Ion; LPA(20:0/0:0); NAD; NADH; PA(20:0/a-15:0); Phosphate; TG(20:0/a-15:0/14:0); Tetradecanoyl-CoA; Water

## Summary
A triglyceride (TG, triacylglycerol, TAG, or triacylglyceride) is an ester derived from glycerol and three fatty acids. Triglycerides are the main constituents of body fat in humans and other animals, as well as vegetable fat. They are also present in the blood to enable the bidirectional transference of adipose fat and blood glucose from the liver, and are a major component of human skin oils. (Wikipedia) De novo biosynthesis of triglycerides is also known as the phosphatidic acid pathway, and it is mainly associated with the liver and adipose tissue. All membrane-localized enzymes are coloured dark green in the image. First, dihydroxyacetone phosphate (or glycerone phosphate) from glycolysis is used by the cytosolic enzyme glycerol-3-phosphate dehydrogenase [NAD(+)] to synthesize sn-glycerol 3-phosphate. Second, the mitochondrial outer membrane enzyme glycerol-3-phosphate acyltransferase esterifies an acyl-group to the sn-1 position of sn-glycerol 3-phosphate to form 1-acyl-sn-glycerol 3-phosphate (lysophosphatidic acid or LPA). The next three steps are localized to the endoplasmic reticulum membrane. The enzyme 1-acyl-sn-glycerol-3-phosphate acyltransferase converts LPA into phosphatidic acid (1,2-diacyl-sn-glycerol 3-phosphate) by esterifying an acyl-group to the sn-2 position of the glycerol backbone. Next, magnesium-dependent phosphatidate phosphatase catalyzes the conversion of phosphatidic acid into diacylglycerol. Last, the enzyme diacylglycerol O-acyltransferase synthesizes triacylglycerol from diacylglycerol and a fatty acyl-CoA.

## References
PMID 18238778, PMID 21873652, PMID 16214399, PMID 8944226, PMID 24549054, PMID 7772607, PMID 14702039, PMID 17974005

Pathway: De Novo Triacylglycerol Biosynthesis TG(20:0/a-15:0/14:0) (SMP0033957, PW034859)